One subsystem of Path2Models BMID000000141648, a genome-scale metabolic model of Corynebacterium ulcerans (strain BR-AD22): 14 reactions and 15 genes.
The model assigns no subsystems; reactions are grouped by the KEGG pathway of their KEGG reaction, so a group may be only a fragment of its pathway. Arrows are two-way because the pipeline did not curate directions.

reaction | equation | compartment | EC | gene rule | PMID
4-(2-carboxyphenyl)-4-oxobutanoyl-CoA dehydratase (cyclizing) | H2O + 1,4-dihydroxy-2-naphthoyl-CoA(4-) <=> H(+) + 4-(2'-carboxyphenyl)-4-oxobutyryl-CoA | intracellular | 4.1.3.36 | CULC22_00343 or MetaCyc_GHG6_353_MONOMER | -
O-Succinylbenzoate:CoA ligase (AMP-forming) | diphosphate(3-) + AMP + 4-(2'-carboxyphenyl)-4-oxobutyryl-CoA <=> CoA + 2-succinatobenzoate + ATP | intracellular | 6.2.1.26 | CULC22_00342 or MetaCyc_GHG6_356_MONOMER or MetaCyc_GHG6_352_MONOMER | -
(1R,6R)-6-hydroxy-2-succinylcyclohexa-2,4-diene-1-carboxylate hydrolyase (2-succinylbenzoate-forming) | 2-succinatobenzoate + H2O <=> (1R,6R)-2-(3-carboxylatopropanoyl)-6-hydroxycyclohexa-2,4-diene-1-carboxylate | intracellular | 4.2.1.113 | CULC22_00346 or MetaCyc_GHG6_356_MONOMER | -
2-succinyl-6-hydroxy-2,4-cyclohexadiene-1-carboxylate synthase | (1R,6R)-2-(3-carboxylatopropanoyl)-6-hydroxycyclohexa-2,4-diene-1-carboxylate + pyruvate <=> 2-succinyl-5-enolpyruvyl-6-hydroxy-3-cyclohexene-1-carboxylate | intracellular | 4.2.99.20 | - | -
2-succinyl-5-enolpyruvyl-6-hydroxy-3-cyclohexene-1-carboxylate synthase | H(+) + 2-oxoglutarate + isochorismate(2-) <=> CO(2) + 2-succinyl-5-enolpyruvyl-6-hydroxy-3-cyclohexene-1-carboxylate | intracellular | 2.2.1.9 | CULC22_00347 or MetaCyc_GHG6_357_MONOMER | -
all-trans-polyprenyl diphosphate:1,4-dihydroxy-2-naphthoate polyprenyltransferase | 1,4-dihydroxy-2-naphthoate + all-trans-Octaprenyl diphosphate <=> diphosphate(3-) + CO(2) + 2-Demethylmenaquinone | intracellular | 2.5.1.74 | CULC22_00341 | -
S-adenosyl-L-methione:demethylmenaquinone methyltransferase | H(+) + S-adenosyl-L-homocysteine + Menaquinone <=> S-adenosyl-L-methionine + 2-Demethylmenaquinone | intracellular | 2.1.1.163 | CULC22_00350 | -
R06859 | H(+) + Phylloquinone + S-adenosyl-L-homocysteine <=> S-adenosyl-L-methionine + demethylphylloquinone | intracellular | 2.1.1.163 | CULC22_00350 | -
R06858 | 1,4-dihydroxy-2-naphthoate + Phytyl diphosphate <=> diphosphate(3-) + CO(2) + demethylphylloquinone | intracellular | 2.5.1.- | CULC22_00341 | -
R08774 | S-adenosyl-L-homocysteine + 2-Polyprenyl-3-methyl-6-methoxy-1,4-benzoquinone <=> S-adenosyl-L-methionine + 2-Polyprenyl-6-methoxy-1,4-benzoquinone | intracellular | 2.1.1.201 | CULC22_00350 | -
methyltransferase | H(+) + S-adenosyl-L-homocysteine + 2-Octaprenyl-3-methyl-6-methoxy-1,4-benzoquinone <=> S-adenosyl-L-methionine + 6-methoxy-2-octaprenyl-1,4-benzoquinone | intracellular | 2.1.1.163, 2.1.1.201 | CULC22_00350 | -
chorismate hydroxymutase | chorismate(2-) <=> isochorismate(2-) | intracellular | 5.4.4.2, 5.4.99.6 | CULC22_00966 or MetaCyc_GHG6_985_MONOMER | -
L-tyrosine:2-oxoglutarate aminotransferase | 2-oxoglutarate + L-tyrosine zwitterion <=> 3-(4-hydroxyphenyl)pyruvate + L-glutamate | intracellular | 2.6.1.1, 2.6.1.5, 2.6.1.57, 2.6.1.9 | CULC22_00165 or CULC22_01479 or CULC22_01593 | -
1,4-dihydroxy-2-naphthoyl-CoA hydrolase | H2O + 1,4-dihydroxy-2-naphthoyl-CoA(4-) <=> H(+) + CoA + 1,4-dihydroxy-2-naphthoate | intracellular | 3.1.2.28 | - | -

Subsystem: Ubiquinone and other terpenoid-quinone biosynthesis